Path2Models BMID000000140901: Glutathione metabolism
Organism: Nitrosococcus oceani (strain ATCC 19707 / NCIMB 11848)
16 reactions and 22 genes.
The model assigns no subsystems; reactions are grouped by the KEGG pathway of their KEGG reaction, so a group may be only a fragment of its pathway. Arrows are two-way because the pipeline did not curate directions.

1. 6-phospho-D-gluconate:NADP+ 2-oxidoreductase (decarboxylating), EC 1.1.1.-, 1.1.1.44
   CO(2) + D-ribulose 5-phosphate(2-) + NADPH <=> 6-phosphonatooxy-D-gluconate + NADP(+)  (intracellular)
   Genes: Noc_2061 or MetaCyc_GCI3_2094_MONOMER

2. D-glucose-6-phosphate:NADP+ 1-oxidoreductase, EC 1.1.1.49
   H(+) + 6-O-phosphono-D-glucono-1,5-lactone + NADPH <=> NADP(+) + beta-D-glucose 6-phosphate(2-)  (intracellular)
   Genes: Noc_0772 or Noc_2062 or MetaCyc_GCI3_779_MONOMER or MetaCyc_GCI3_2095_MONOMER

3. Isocitrate:NADP+ oxidoreductase (decarboxylating), EC 1.1.1.42
   CO(2) + 2-oxoglutarate + NADPH <=> NADP(+) + isocitrate(3-)  (intracellular)
   Genes: Noc_1378

4. glutathione:NADP+ oxidoreductase, EC 1.6.4.2, 1.8.1.7
   H(+) + glutathione disulfide(2-) + NADPH <=> NADP(+) + 2 glutathione  (intracellular)
   Genes: Noc_1608 or MetaCyc_GCI3_1627_MONOMER

5. glutathione gamma-glutamylaminopeptidase, EC 2.3.2.2, 3.4.11.4, 3.4.19.13
   H2O + glutathione <=> L-cysteinylglycine + L-glutamate  (intracellular)
   Genes: Noc_0769

6. L-cysteinylglycine dipeptidase, EC 3.4.11.1, 3.4.11.2, 3.4.11.23, 3.4.13.-, 3.4.13.18, 3.4.13.3
   H2O + L-cysteinylglycine <=> glycine + L-cysteine zwitterion  (intracellular)
   Genes: Noc_1314 or Noc_0289 or MetaCyc_GCI3_293_MONOMER

7. L-glutamate:L-cysteine gamma-ligase (ADP-forming), EC 6.3.2.2
   H(+) + L-gamma-glutamyl-L-cysteinate(1-) + ADP + phosphate <=> ATP + L-cysteine zwitterion + L-glutamate  (intracellular)
   Genes: Noc_1606 or MetaCyc_GCI3_1625_MONOMER

8. (5-Glutamyl)-peptide:amino-acid 5-glutamyltransferase, EC 2.3.2.2
   H2O + R-S-Glutathione <=> H(+) + R-S-Cysteinylglycine + L-glutamate  (intracellular)
   Genes: Noc_0769

9. R04951, EC 3.4.11.1, 3.4.11.2, 3.4.11.23, 3.4.13.-
   H2O + R-S-Cysteinylglycine <=> S-alkyl-L-cysteine + glycine  (intracellular)
   Genes: Noc_1314 or Noc_0289

10. gamma-L-glutamyl-L-cysteine:glycine ligase (ADP-forming), EC 6.3.2.3
   H(+) + glutathione + ADP + phosphate <=> glycine + ATP + L-gamma-glutamyl-L-cysteinate(1-)  (intracellular)
   Genes: MetaCyc_GCI3_1569_MONOMER

11. 5-oxo-L-proline amidohydrolase (ATP-hydrolysing), EC 3.5.2.9
   2 H2O + ATP + 5-oxo-L-prolinate <=> H(+) + ADP + L-glutamate + phosphate  (intracellular)
   Genes: Noc_0378 or MetaCyc_GCI3_382_MONOMER

12. glutathione:L-amino-acid 5-glutamyltransferase, EC 2.3.2.2
   H(+) + an L-amino acid + glutathione <=> 5-L-glutamyl amino acid + L-cysteinylglycine  (intracellular)
   Genes: Noc_0769 or MetaCyc_GCI3_776_MONOMER

13. (5-L-Glutamyl)-L-amino-acid 5-glutamyltransferase (cyclizing), EC 2.3.2.4
   H(+) + an L-amino acid + 5-oxo-L-prolinate <=> 5-L-glutamyl amino acid  (intracellular)
   Genes: MetaCyc_GCI3_2760_MONOMER

14. S-adenosylmethioninamine:spermidine 3-aminopropyltransferase, EC 2.5.1.16, 2.5.1.22
   H(+) + 5'-S-methyl-5'-thioadenosine + spermine(4+) <=> spermidine(3+) + S-adenosylmethioninaminium  (intracellular)
   Genes: Noc_0558

15. S-adenosylmethioninamine:putrescine 3-aminopropyltransferase, EC 2.5.1.16
   H(+) + spermidine(3+) + 5'-S-methyl-5'-thioadenosine <=> putrescine + S-adenosylmethioninaminium  (intracellular)
   Genes: Noc_0558 or MetaCyc_GCI3_565_MONOMER

16. S-adenosylmethioninamine:cadaverine 3-aminopropyltransferase, EC 2.5.1.16
   H(+) + 5'-S-methyl-5'-thioadenosine + aminopropylcadaverine <=> S-adenosylmethioninaminium + cadaverine  (intracellular)
   Genes: Noc_0558